Methionine Metabolism in an organism or community that the file does not name
Subsystem of NP_bin_45_pep (JianfengLiu1/Biohydrogen_GEMs_iMeta), a genome-scale metabolic model of an organism or community that the file does not name. It holds 14 reactions and 10 genes.
The model file names no subsystems; reactions are grouped by the subsystem or pathway that their identifiers have in BiGG, VMH, KEGG or MetaCyc, so a group may be only a fragment of its pathway.

1. Homoserine O trans acetylase (HSERTA), EC 2.3.1.31
   Acetyl-CoA + L-Homoserine => O Acetyl L homoserine + Coenzyme A  (cytosol)
   Genes: NP_bin_45_GM000456
   Rhea 13701, 13702; KEGG R01776; MetaNetX MNXR100736

2. O-succinylhomoserine lyase (H2S) (SHSL2r), EC 2.5.1.-, 2.5.1.48
   Hydrogen sulfide + O-Succinyl-L-homoserine <=> H+ + L-Homocysteine + Succinate  (cytosol)
   Rhea 27826, 27827; KEGG R01288; MetaNetX MNXR104382

3. Adenosylhomocysteinase (AHCi), EC 3.3.1.1
   S-Adenosyl-L-homocysteine + H2O <=> Adenosine + L-Homocysteine  (cytosol)
   Genes: NP_bin_45_GM000726
   Rhea 21708, 21709; KEGG R00192; MetaNetX MNXR95492

4. Cystathionine beta synthase (CYSTS), EC 4.2.1.22
   L-Homocysteine + L-Serine => L-Cystathionine + H2O  (cytosol)
   Genes: NP_bin_45_GM000237
   Rhea 10112, 10113; KEGG R01290; MetaNetX MNXR97019

5. Cystathionine g lyase (CYSTGL), EC 4.4.1.1
   L-Cystathionine + H2O => 2-Oxobutanoate + L-Cysteine + Ammonium  (cytosol)
   Rhea 14005, 14006; KEGG R01001; MetaNetX MNXR97012

6. O-succinylhomoserine lyase (L-cysteine) (SHSL1), EC 2.5.1.48
   L-Cysteine + O-Succinyl-L-homoserine => L-Cystathionine + H+ + Succinate  (cytosol)
   Genes: NP_bin_45_GM000786
   Rhea 20397, 20398; KEGG R03260; MetaNetX MNXR104380

7. Homocysteine S-methyltransferase (HCYSMT), EC 2.1.1.10
   S-Adenosyl-L-methionine + L-Homocysteine => S-Adenosyl-L-homocysteine + H+ + L-Methionine  (cytosol)
   Genes: NP_bin_45_GM000002
   Rhea 21820, 21821; KEGG R00650; MetaNetX MNXR100577

8. Methionine adenosyltransferase (METAT), EC 2.5.1.6
   ATP + H2O + L-Methionine => S-Adenosyl-L-methionine + Phosphate + Diphosphate  (cytosol)
   Genes: NP_bin_45_GM000764
   Rhea 21080, 21081; KEGG R00177; MetaNetX MNXR101407

9. Methionine oxidation (spontaneous) (METOX1s)
   Hydrogen peroxide + L-Methionine => H2O + L-Methionine Sulfoxide  (cytosol)
   Genes: none (spontaneous)
   MetaNetX MNXR101479

10. L-methionine-S-oxide reductase (METSOXR1), EC 1.8.4.13, 1.8.4.14
   L-Methionine Sulfoxide + Reduced thioredoxin => H2O + L-Methionine + Oxidized thioredoxin  (cytosol)
   Genes: NP_bin_45_GM000787 or NP_bin_45_GM001434 or (NP_bin_45_GM000787 and NP_bin_45_GM001434)
   KEGG R02025; MetaNetX MNXR101484

11. Methionine oxidation 2 (spontaneous) (METOX2s)
   Hydrogen peroxide + L-Methionine => H2O + L-methionine-R-sulfoxide  (cytosol)
   Genes: none (spontaneous)
   MetaNetX MNXR138590

12. L-methionine-R-sulfoxide reductase (METSOXR2), EC 1.8.4.14
   L-methionine-R-sulfoxide + Reduced thioredoxin => H2O + L-Methionine + Oxidized thioredoxin  (cytosol)
   Genes: NP_bin_45_GM000615 or NP_bin_45_GM000787 or NP_bin_45_GM001434
   KEGG R07608; MetaNetX MNXR138594

13. Methionine synthase (METS), EC 2.1.1.13
   5-Methyltetrahydrofolate + L-Homocysteine => H+ + L-Methionine + 5,6,7,8-Tetrahydrofolate  (cytosol)
   Genes: NP_bin_45_GM000387
   Rhea 11172, 11173; KEGG R00946; MetaNetX MNXR101481

14. O succinylhomoserine lyase  elimination   reversible (SHSL4r), EC 2.5.1.48, 4.2.99.9
   H2O + O-Succinyl-L-homoserine => 2-Oxobutanoate + H+ + Ammonium + Succinate  (cytosol)
   Genes: NP_bin_45_GM000786
   KEGG R00999; MetaNetX MNXR104384

Genes: NP_bin_45_GM000726, NP_bin_45_GM000237, NP_bin_45_GM000002, NP_bin_45_GM000456, NP_bin_45_GM000764, NP_bin_45_GM000387, NP_bin_45_GM000787, NP_bin_45_GM001434, NP_bin_45_GM000615, NP_bin_45_GM000786